Pathway: Protein export - Dehalococcoides mccartyi BTF08
KEGG pathway dmc03060
Organism: Dehalococcoides mccartyi BTF08 (Prokaryotes > Bacteria > Chloroflexota > Dehalococcoides)
Derived from the reference map by orthology, which does not show that the pathway is active here.
Class: Genetic Information Processing > Folding, sorting and degradation

The protein export is the active transport of proteins from the cytoplasm to the exterior of the cell, or to the periplasmic compartment in Gram-negative bacteria. The sec dependent pathway is the general protein export system that transports newly synthesized proteins into or across the cell membrane. The translocation channel is formed from a conserved trimeric membrane protein complex, called the Sec61/SecY complex. The twin-arginine translocation (Tat) pathway is another protein transport system that transports folded proteins in bacteria, archaea, and chloroplasts. Many Tat systems comprise three functionally different membrane proteins, TatA, TatB, and TatC, but TatA and TatE seem to have overlapping functions, with TatA having by far the more important role.

Genes
secY (btf_458): preprotein translocase subunit secY [K03076]
secE (btf_944): preprotein translocase subunit SecE [K03073]
secG (btf_1500): preprotein translocase, SecG subunit [K03075]
secD (btf_309): preprotein translocase subunit SecD [K03072]
secF (btf_308): preprotein translocase subunit SecF [K03074]
yajC (btf_1261): preprotein translocase subunit YajC [K03210]
secA (btf_400): preprotein translocase subunit SecA [K03070; EC 7.4.2.8]
tatB (btf_1540): putative sec-independent protein translocase protein TatB [K03116]
btf_1541: sec-independent protein translocase TatA/TatE [K03116]
tatA (btf_1542): sec-independent protein translocase protein TatA [K03116]
tatC (btf_1539): sec-independent protein translocase protein TatC [K03118]
lepB (btf_1073): signal peptidase I [K03100; EC 3.4.21.89]
lspA (btf_1252): lipoprotein signal peptidase [K03101; EC 3.4.23.36]
